AGORA2 Acinetobacter calcoaceticus ANC 3680: Miscellaneous
Organism: Acinetobacter calcoaceticus ANC 3680
14 reactions and 24 genes.

1. ADP:alpha-D-aldose-1-phosphate adenylyltransferase
   ADP + beta-L-Aldose 1-phosphate ⇌ ADP-aldose + phosphate  (cytosol)
   Genes: WP_005042223.1

2. Amide hydrolase
   Amide + H2O ⇌ R total + Ammonium  (cytosol)
   Genes: F937_RS10540

3. cyclic 2,3-diphosphoglycerate synthase
   2,3-bisphosphonato-D-glycerate(5-) + ATP + H+ ⇌ ADP + Cyclic 2,3-bisphospho-D-glycerate + phosphate  (cytosol)
   Genes: F937_RS10800 or WP_004643119.1

4. D-Glyceraldehyde 3-phosphate phosphatase
   L-arginine + Glyceraldehyde 3-phosphate ⇌ H+ + L-N2-(2-Carboxyethyl)arginine + phosphate  (cytosol)
   Genes: WP_005043032.1 or F937_RS19050

5. Carboxylic Acid Dissociation, EC 4.2.1.1
   CO2 + H2O ⇌ H+ + Bicarbonate  (cytosol)
   Genes: DY143_RS03065 or F937_RS05915 or F937_RS17075

6. Peptidylproline Cis-Trans-Isomerase, EC 5.2.1.8
   Peptidylproline-(Omega=0) ⇌ Peptidylproline-(Omega=180)  (cytosol)
   Genes: DY143_RS02820

7. Aminoacyl-tRNA Aminoacylhydrolase, EC 3.1.1.29
   N-Substituted-Aminoacyl-tRNA + H2O → N-Substituted-Amino-Acid + tRNA  (cytosol)
   Genes: F937_RS11150

8. 2-Oxo-acid carboxy-lyase
   2-Oxocarboxylate + H+ ⇌ Aldehyde + CO2  (cytosol)
   Genes: F937_RS08105

9. primary_alcohol:NAD+ oxidoreductase
   Primary alcohol + NAD+ ⇌ Aldehyde + H+ + NADH  (cytosol)
   Genes: F937_RS08350 or F937_RS01210 or F937_RS10185 or F937_RS10505 or F937_RS04770 or F937_RS12100

10. alcohol:NAD+ oxidoreductase
   2-Hydroxymethylnaphthalene + NAD+ ⇌ 2-Naphthaldehyde + H+ + NADH  (cytosol)
   Genes: F937_RS10505 or F937_RS04770 or F937_RS10185 or F937_RS12100 or F937_RS08350 or F937_RS01210

11. alcohol:NAD+ oxidoreductase
   1-Hydroxymethylnaphthalene + NAD+ ⇌ 1-Naphthaldehyde + H+ + NADH  (cytosol)
   Genes: F937_RS08350 or F937_RS01210 or F937_RS10505 or F937_RS04770 or F937_RS10185 or F937_RS12100

12. [Acetyl-CoA carboxylase] phosphate phosphohydrolase
   [Acetyl-CoA carboxylase] phosphate + H2O ⇌ [Acetyl-CoA carboxylase] + H+ + phosphate  (cytosol)
   Genes: WP_035363928.1 or WP_005037652.1

13. Peroxidase (Multiple Substrates), EC 1.11.1.21, 1.11.1.6, 1.11.1.7
   Hydrogen peroxide + methanol → formaldehyde + 2 H2O  (cytosol)
   Genes: (F937_RS02425 or F937_RS12760 or F937_RS14705 or F937_RS15010) or F937_RS02425

14. Secondary_alcohol:NAD+ oxidoreductase
   Secondary alcohol + NAD+ ⇌ H+ + Ketone + NADH  (cytosol)
   Genes: F937_RS01210 or F937_RS08350 or F937_RS12100 or F937_RS10505 or F937_RS10185 or F937_RS04770

Genes: WP_005042223.1, F937_RS10540, F937_RS10800, WP_004643119.1, WP_005043032.1, F937_RS19050, DY143_RS03065, F937_RS05915, F937_RS17075, DY143_RS02820, F937_RS11150, F937_RS08105, F937_RS10505, F937_RS04770, F937_RS10185, F937_RS12100, F937_RS08350, F937_RS01210, WP_035363928.1, WP_005037652.1, F937_RS02425, F937_RS12760, F937_RS14705, F937_RS15010